Pathway: 2-Oxocarboxylic acid metabolism - Chlamydia trachomatis RC-L2/55
KEGG pathway ctrc01210
Organism: Chlamydia trachomatis RC-L2/55 (Prokaryotes > Bacteria > Chlamydiota > Chlamydia)
Genes are placed on KEGG's reference pathway by orthology. The organism may not use every step.
Only part of this genome's gene assignments is listed here.
Class: Pathway map

[Reactions]
L-Aspartate => 4-Phospho-L-aspartate. ATP + L-Aspartate <=> ADP + 4-Phospho-L-aspartate (R00480, EC 2.7.2.4). Catalysed by aspartate kinase: CTRC55_01895.
4-Phospho-L-aspartate => L-Aspartate 4-semialdehyde. L-Aspartate 4-semialdehyde + Orthophosphate + NADP+ <=> 4-Phospho-L-aspartate + NADPH + H+ (R02291, EC 1.2.1.11). Catalysed by aspartate-semialdehyde dehydrogenase: CTRC55_01900.
Links 2-Oxoglutarate + L-Phenylalanine and L-Glutamate + Phenylpyruvate. L-Phenylalanine + 2-Oxoglutarate <=> Phenylpyruvate + L-Glutamate (R00694, EC 2.6.1.1). Catalysed by aspartate aminotransferase: CTRC55_03360.
Links 2-Oxoglutarate + L-Tyrosine and L-Glutamate + 3-(4-Hydroxyphenyl)pyruvate. L-Tyrosine + 2-Oxoglutarate <=> 3-(4-Hydroxyphenyl)pyruvate + L-Glutamate (R00734, EC 2.6.1.1). Catalysed by aspartate aminotransferase: CTRC55_03360.
2-Oxoglutarate => Succinyl-CoA. 2-Oxoglutarate + CoA + NAD+ <=> Succinyl-CoA + CO2 + NADH + H+ (R08549, EC 1.2.1.105). Catalysed by 2-oxoglutarate dehydrogenase E1 component: sucA (CTRC55_00295); dihydrolipoyl dehydrogenase: CTRC55_02930; 2-oxoglutarate dehydrogenase E2 component (dihydrolipoamide succinyltransferase): CTRC55_00300, CTRC55_02090.
2-Oxoadipate => Glutaryl-CoA. 2-Oxoadipate + CoA + NAD+ <=> Glutaryl-CoA + CO2 + NADH + H+ (R01933, EC 1.2.1.-). Catalysed by dihydrolipoyl dehydrogenase: CTRC55_02930; 2-oxoglutarate dehydrogenase E2 component (dihydrolipoamide succinyltransferase): CTRC55_00300, CTRC55_02090.
Pyruvate => Acetyl-CoA. Pyruvate + CoA + NAD+ <=> Acetyl-CoA + CO2 + NADH + H+ (R00209, EC 1.2.1.104). Catalysed by pyruvate dehydrogenase E1 component subunit alpha: CTRC55_01265; pyruvate dehydrogenase E1 component subunit beta: CTRC55_01270; dihydrolipoyl dehydrogenase: CTRC55_02930; pyruvate dehydrogenase E2 component (dihydrolipoyllysine-residue acetyltransferase): CTRC55_01275.
3-Methyl-2-oxobutanoic acid => 2-Methylpropanoyl-CoA. 3-Methyl-2-oxobutanoic acid + CoA + NAD+ <=> 2-Methylpropanoyl-CoA + CO2 + NADH + H+ (R01210, EC 1.2.1.25). Catalysed by dihydrolipoyl dehydrogenase: CTRC55_02930; 2-oxoisovalerate dehydrogenase E1 component: CTRC55_01770.
(S)-3-Methyl-2-oxopentanoic acid => (S)-2-Methylbutanoyl-CoA. (S)-3-Methyl-2-oxopentanoic acid + CoA + NAD+ <=> (S)-2-Methylbutanoyl-CoA + CO2 + NADH + H+ (R03171, EC 1.2.1.25). Catalysed by dihydrolipoyl dehydrogenase: CTRC55_02930; 2-oxoisovalerate dehydrogenase E1 component: CTRC55_01770.
Oxaloacetate <=> L-Aspartate. L-Aspartate + 2-Oxoglutarate <=> Oxaloacetate + L-Glutamate (R00355, EC 2.6.1.1). Catalysed by aspartate aminotransferase: CTRC55_03360.
4-Methyl-2-oxopentanoate => 3-Methylbutanoyl-CoA. 4-Methyl-2-oxopentanoate + CoA + NAD+ <=> 3-Methylbutanoyl-CoA + CO2 + NADH + H+ (R01651, EC 1.2.1.25). Catalysed by dihydrolipoyl dehydrogenase: CTRC55_02930; 2-oxoisovalerate dehydrogenase E1 component: CTRC55_01770.

[Modules complete in this genome]
Pyruvate oxidation, pyruvate => acetyl-CoA (M00307)
